One subsystem of AGORA2 Salmonella enterica subsp enterica serovar Montevideo str 413180, a genome-scale metabolic model of Salmonella enterica subsp enterica serovar Montevideo str 413180, version 2.01: 204 reactions and 65 genes (part 1 of 2).

reaction | equation | compartment | EC | gene rule | PMID
2-Acyl-1-(1-alkenyl)-sn-glycero-3-phosphate hydrolase | 2-Acyl-1-(1-Alkenyl)-Sn-Glycero-3-Phosphate + H2O <=> 1-Alkenyl-2-acylglycerol + 2 H+ + phosphate | cytosol | - | WP_000830105.1 | -
CDPcholine:1-alkenyl-2-acylglycerol cholinephosphotransferase | 1-Alkenyl-2-acylglycerol + CDPcholine <=> Choline plasmalogen + CMP + H+ | cytosol | - | WP_000039998.1 | -
Acetyl-CoA:1-alkyl-sn-glycero-3-phosphate 2-O-acetyltransferase | 1-alkyl-sn-glycerol 3-phosphate(1-) + Acetyl-CoA + H+ <=> 2-Acetyl-1-alkyl-sn-glycero-3-phosphate + CoA | cytosol | - | QX48_RS17625 or WP_001263885.1 | -
14-methyl-hexa-decanoyl-ACP[acyl-carrier-protein] transferase | 14-methyl-hexa-decanoyl-ACP + CoA <=> acyl carrier protein + fa12coa,Anteiso-C17:0 CoA Anteisoheptadecanoyl-CoA | cytosol | 2.3.1.180 | QX48_RS04150 | -
2-methylbutanoyl-CoA[acyl-carrier-protein] transferase | 2-methylbutanoyl-CoA(4-) + acyl carrier protein <=> 2-methylbutanoyl-ACP,2-methylbutyryl-ACP + CoA | cytosol | 2.3.1.180 | QX48_RS04150 | -
12-methyl-tetra-decanoyl-ACP[acyl-carrier-protein] transferase | 12-methyl-tetra-decanoyl-ACP + CoA <=> acyl carrier protein + fa4coa,Anteiso-C15:0 CoA Anteisopentadecanoyl-CoA | cytosol | 2.3.1.180 | QX48_RS04150 | -
2-methylpropionyl-CoA[acyl-carrier-protein] transferase | acyl carrier protein + isobutyryl-CoA(4-) <=> 2-methylpropionyl-ACP,isobutyryl-ACP + CoA | cytosol | 2.3.1.180 | QX48_RS04150 | -
14-methyl-pentadecanoyl-ACP[acyl-carrier-protein] transferase | 14-methyl-pentadecanoyl-ACP + CoA <=> acyl carrier protein + fa6coa,Iso-C16:0 CoA Isohexadecanoyl-CoA | cytosol | 2.3.1.180 | QX48_RS04150 | -
15-methyl-hexa-decanoyl-ACP[acyl-carrier-protein] transferase | 15-methyl-hexa-decanoyl-ACP + CoA <=> acyl carrier protein + fa11coa, Iso-C17:0 CoA Isoheptadecanoyl-CoA | cytosol | 2.3.1.180 | QX48_RS04150 | -
13-methyl-tetra-decanoyl-ACP[acyl-carrier-protein] transferase | 13-methyl-tetra-decanoyl-ACP + CoA <=> acyl carrier protein + fa3coa,Iso-C15:0 CoA Isopentadecanoyl-CoA | cytosol | 2.3.1.180 | QX48_RS04150 | -
12-methyl-tridecanoyl-ACP[acyl-carrier-protein] transferase | 12-methyl-tridecanoyl-ACP + CoA <=> acyl carrier protein + fa1coa,Iso-C14:0 CoA Isotetradecanoyl-CoA | cytosol | 2.3.1.180 | QX48_RS04150 | -
3-methylbutanoyl-CoA[acyl-carrier-protein] transferase | acyl carrier protein + Isovaleryl-CoA <=> 3-methylbutanoyl-ACP,isovaleryl-ACP + CoA | cytosol | 2.3.1.180 | QX48_RS04150 | -
hexadecanoyl-ACP[acyl-carrier-protein] transferase | CoA + Palmitoyl-ACP (n-C16:0ACP) <=> acyl carrier protein + Palmitoyl-CoA (n-C16:0CoA) | cytosol | 2.3.1.180 | QX48_RS04150 | -
stearyl-ACP[acyl-carrier-protein] transferase | CoA + Octadecanoyl-ACP (n-C18:0ACP) <=> acyl carrier protein + Stearoyl-CoA (n-C18:0CoA) | cytosol | 2.3.1.180 | QX48_RS04150 | -
tetradecanoyl-ACP[acyl-carrier-protein] transferase | CoA + Myristoyl-ACP (n-C14:0ACP) <=> acyl carrier protein + Tetradecanoyl-CoA (n-C14:0CoA) | cytosol | 2.3.1.180 | QX48_RS04150 | -
myristoyl-1-acylglycerol-3-phosphate O-acyltransferase | 1-tetradecanoyl-sn-glycerol 3-phosphate + Tetradecanoyl-CoA (n-C14:0CoA) => CoA + 1,2-ditetradecanoyl-sn-glycerol 3-phosphate | cytosol | 2.3.1.51 | QX48_RS13370 | -
CDP-diacylglycerol synthetase (n-C14:0) | CTP + H+ + 1,2-ditetradecanoyl-sn-glycerol 3-phosphate => CDP-1,2-ditetradecanoylglycerol + Diphosphate | cytosol | 2.7.7.41 | QX48_RS20650 or WP_000922425.1 | -
CDP-Diacylglycerol pyrophostatase (n-C14:0) | CDP-1,2-ditetradecanoylglycerol + H2O => CMP + 2 H+ + 1,2-ditetradecanoyl-sn-glycerol 3-phosphate | cytosol | 3.6.1.26 | QX48_RS09925 | -
Phosphatidylglycerol synthase (n-C14:0) | CDP-1,2-ditetradecanoylglycerol + Glycerol 3-phosphate => CMP + H+ + Phosphatidylglycerophosphate (ditetradecanoyl, n-C14:0) | cytosol | 2.7.8.5 | WP_001160195.1 or QX48_RS02880 | -
phosphatidylglycerol phosphate phosphatase (n-C14:0) | H2O + Phosphatidylglycerophosphate (ditetradecanoyl, n-C14:0) => Phosphatidylglycerol (ditetradecanoyl, n-C14:0) + phosphate | cytosol | 3.1.3.27 | (QX48_RS08445 or WP_000154059.1) or (QX48_RS19860 or WP_000948651.1) | -
myristoyl-cardiolipin synthase | 2 Phosphatidylglycerol (ditetradecanoyl, n-C14:0) <=> cardiolipin (tetratetradecanoyl, n-C14:0) + Glycerol | cytosol | 2.7.8.- | QX48_RS20005 or QX48_RS05585 | -
palmitoyl-cardiolipin synthase | 2 Phosphatidylglycerol (dihexadecanoyl, n-C16:0) <=> cardiolipin (tetrahexadecanoyl, n-C16:0) + Glycerol | cytosol | 2.7.8.- | QX48_RS05585 or QX48_RS20005 | -
stearoyl-cardiolipin synthase | 2 Phosphatidylglycerol (dioctadecanoyl, n-C18:0) <=> cardiolipin (tetraoctadecanoyl, n-C18:0) + Glycerol | cytosol | 2.7.8.- | QX48_RS05585 or QX48_RS20005 | -
anteisopentadecanoyl-cardiolipin synthase | 2 Phosphatidylglycerol (12-methyl-tetradecanoyl, anteiso-C15) <=> cardiolipin (12-methyl-tetradecanoyl, anteiso-C15) + Glycerol | cytosol | 2.7.8.- | QX48_RS05585 or QX48_RS20005 | -
anteisoheptadecanoyl-cardiolipin synthase | 2 Phosphatidylglycerol (14-methyl-hexadecanoyl, anteiso-C17) <=> cardiolipin (14-methyl-hexadecanoyl, anteiso-C17) + Glycerol | cytosol | 2.7.8.- | QX48_RS05585 or QX48_RS20005 | -
isotetradecanoyl-cardiolipin synthase | 2 Phosphatidylglycerol (12-methyltridecanoyl, iso-C14) <=> cardiolipin (12-methyl-tridecanoyl, iso-C14) + Glycerol | cytosol | 2.7.8.- | QX48_RS20005 or QX48_RS05585 | -
isopentadecanoyl-cardiolipin synthase | 2 Phosphatidylglycerol (13-methyltetradecanoyl, iso-C15) <=> cardiolipin (13-methyl-tetradecanoyl, iso-C15) + Glycerol | cytosol | 2.7.8.- | QX48_RS20005 or QX48_RS05585 | -
isohexadecanoyl-cardiolipin synthase | 2 Phosphatidylglycerol (14-methylpentadecanoyl, iso-C16) <=> cardiolipin (14-methyl-pentadecanoyl, iso-C16) + Glycerol | cytosol | 2.7.8.- | QX48_RS20005 or QX48_RS05585 | -
isoheptadecanoyl-cardiolipin synthase | 2 Phosphatidylglycerol (15-methyl-hexadecanoyl, iso-C17) <=> cardiolipin (15-methyl-hexadecanoyl, iso-C17) + Glycerol | cytosol | 2.7.8.- | QX48_RS20005 or QX48_RS05585 | -
Glycerol dehydrogenase | Glycerol + NAD+ => glycerone + H+ + NADH | cytosol | 1.1.1.6 | (QX48_RS09250 or QX48_RS06505 or WP_000374041.1 or QX48_RS10130 or WP_000258837.1) or (QX48_RS10130 or WP_000374041.1 or QX48_RS06505 or WP_000258837.1 or QX48_RS09250) | -
Glycerol Kinase | ATP + Glycerol => ADP + Glycerol 3-phosphate + H+ | cytosol | 2.7.1.30 | WP_000136809.1 or QX48_RS10030 | -
glycerol-3-phosphate acyltransferase (C12:0) | Dodecanoyl-ACP (n-C12:0ACP) + Glycerol 3-phosphate => 1-acyl-sn-glycerol 3-phosphate(2-) + acyl carrier protein | cytosol | 2.3.1.15 | (WP_001272785.1 or QX48_RS15280) or (QX48_RS04160 and QX48_RS13540) | -
1-tetradecanoyl-sn-glycerol 3-phosphate O-acyltransferase (n-C12:0) | 1-acyl-sn-glycerol 3-phosphate(2-) + Dodecanoyl-ACP (n-C12:0ACP) => acyl carrier protein + 1,2-didodecanoyl-sn-glycerol 3-phosphate | cytosol | 2.3.1.51 | QX48_RS13370 | -
CDP-diacylglycerol synthetase (n-C12:0) | CTP + H+ + 1,2-didodecanoyl-sn-glycerol 3-phosphate => CDP-1,2-didodecanoylglycerol + Diphosphate | cytosol | 2.7.7.41 | WP_000922425.1 or QX48_RS20650 | -
CDP-Diacylglycerol pyrophostatase (n-C12:0) | CDP-1,2-didodecanoylglycerol + H2O => CMP + 2 H+ + 1,2-didodecanoyl-sn-glycerol 3-phosphate | cytosol | 3.6.1.26 | QX48_RS09925 | -
Phosphatidylglycerol synthase (n-C12:0) | CDP-1,2-didodecanoylglycerol + Glycerol 3-phosphate => CMP + H+ + Phosphatidylglycerophosphate (didodecanoyl, n-C12:0) | cytosol | 2.7.8.5 | QX48_RS02880 or WP_001160195.1 | -
phosphatidylglycerol phosphate phosphatase (n-C14:0) | H2O + Phosphatidylglycerophosphate (didodecanoyl, n-C12:0) => Phosphatidylglycerol (didodecanoyl, n-C12:0) + phosphate | cytosol | 3.1.3.27 | (WP_000154059.1 or QX48_RS08445) or (WP_000948651.1 or QX48_RS19860) | -
Phosphatidylserine syntase (n-C12:0) | CDP-1,2-didodecanoylglycerol + L-serine => CMP + H+ + phosphatidylserine (didodecanoyl, n-C12:0) | cytosol | 2.7.8.8 | QX48_RS04115 | -
Phosphatidylserine decarboxylase (n-C12:0) | H+ + phosphatidylserine (didodecanoyl, n-C12:0) => CO2 + phosphatidylethanolamine (didodecanoyl, n-C12:0) | cytosol | 4.1.1.65 | QX48_RS15905 | -
Lysophospholipase L1 (2-acylglycerophosphotidate, n-C12:0) | 1-acyl-sn-glycerol 3-phosphate(2-) + H2O => laurate + Glycerol 3-phosphate + H+ | cytosol | 3.1.1.5 | WP_000487685.1 or QX48_RS10530 | -
glycerol-3-phosphate acyltransferase (C14:0) | Glycerol 3-phosphate + Myristoyl-ACP (n-C14:0ACP) => 1-tetradecanoyl-sn-glycerol 3-phosphate + acyl carrier protein | cytosol | 2.3.1.15 | (WP_001272785.1 or QX48_RS15280) or (QX48_RS04160 and QX48_RS13540) | -
1-tetradecanoyl-sn-glycerol 3-phosphate O-acyltransferase (n-C14:0) | 1-tetradecanoyl-sn-glycerol 3-phosphate + Myristoyl-ACP (n-C14:0ACP) => acyl carrier protein + 1,2-ditetradecanoyl-sn-glycerol 3-phosphate | cytosol | 2.3.1.51 | QX48_RS13370 | -
Lysophospholipase L1 (2-acylglycerophosphotidate, n-C14:0) | 1-tetradecanoyl-sn-glycerol 3-phosphate + H2O => Glycerol 3-phosphate + H+ + tetradecanoate (n-C14:0) | cytosol | 3.1.1.5 | WP_000487685.1 or QX48_RS10530 | -
glycerol-3-phosphate acyltransferase (C14:1) | Glycerol 3-phosphate + cis-tetradec-7-enoyl-[acyl-carrier protein] (n-C14:1) => 1-tetradec-7-enoyl-sn-glycerol 3-phosphate + acyl carrier protein | cytosol | 2.3.1.15 | (QX48_RS15280 or WP_001272785.1) or (QX48_RS04160 and QX48_RS13540) | -
1-tetradec-7-enoyl-sn-glycerol 3-phosphate O-acyltransferase (n-C14:1) | 1-tetradec-7-enoyl-sn-glycerol 3-phosphate + cis-tetradec-7-enoyl-[acyl-carrier protein] (n-C14:1) => acyl carrier protein + 1,2-ditetradec-7-enoyl-sn-glycerol 3-phosphate | cytosol | 2.3.1.51 | QX48_RS13370 | -
CDP-diacylglycerol synthetase (n-C14:1) | CTP + H+ + 1,2-ditetradec-7-enoyl-sn-glycerol 3-phosphate => CDP-1,2-ditetradec-7-enoylglycerol + Diphosphate | cytosol | 2.7.7.41 | QX48_RS20650 or WP_000922425.1 | -
CDP-Diacylglycerol pyrophostatase (n-C14:1) | CDP-1,2-ditetradec-7-enoylglycerol + H2O => CMP + 2 H+ + 1,2-ditetradec-7-enoyl-sn-glycerol 3-phosphate | cytosol | 3.6.1.26 | QX48_RS09925 | -
Phosphatidylglycerol synthase (n-C14:1) | CDP-1,2-ditetradec-7-enoylglycerol + Glycerol 3-phosphate => CMP + H+ + Phosphatidylglycerophosphate (ditetradec-7-enoyl, n-C14:1) | cytosol | 2.7.8.5 | WP_001160195.1 or QX48_RS02880 | -
phosphatidylglycerol phosphate phosphatase (n-C14:1) | H2O + Phosphatidylglycerophosphate (ditetradec-7-enoyl, n-C14:1) => Phosphatidylglycerol (ditetradec-7-enoyl, n-C14:1) + phosphate | cytosol | 3.1.3.27 | (QX48_RS08445 or WP_000154059.1) or (WP_000948651.1 or QX48_RS19860) | -
Phosphatidylserine syntase (n-C14:1) | CDP-1,2-ditetradec-7-enoylglycerol + L-serine => CMP + H+ + phosphatidylserine (ditetradec-7-enoyl, n-C14:1) | cytosol | 2.7.8.8 | QX48_RS04115 | -
Phosphatidylserine decarboxylase (n-C14:1) | H+ + phosphatidylserine (ditetradec-7-enoyl, n-C14:1) => CO2 + phosphatidylethanolamine (ditetradec-7-enoyl, n-C14:1) | cytosol | 4.1.1.65 | QX48_RS15905 | -
Lysophospholipase L1 (2-acylglycerophosphotidate, n-C14:1) | 1-tetradec-7-enoyl-sn-glycerol 3-phosphate + H2O => Glycerol 3-phosphate + H+ + tetradecenoate (n-C14:1) | cytosol | 3.1.1.5 | QX48_RS10530 or WP_000487685.1 | -
glycerol-3-phosphate acyltransferase (C16:0) | Glycerol 3-phosphate + Palmitoyl-ACP (n-C16:0ACP) => 1-hexadecanoyl-sn-glycerol 3-phosphate + acyl carrier protein | cytosol | 2.3.1.15 | (WP_001272785.1 or QX48_RS15280) or (QX48_RS13540 and QX48_RS04160) | -
palmitoyl-1-acylglycerol-3-phosphate O-acyltransferase | 1-hexadecanoyl-sn-glycerol 3-phosphate + Palmitoyl-CoA (n-C16:0CoA) => CoA + 1,2-dihexadecanoyl-sn-glycerol 3-phosphate | cytosol | 2.3.1.51 | QX48_RS13370 | -
CDP-diacylglycerol synthetase (n-C16:0) | CTP + H+ + 1,2-dihexadecanoyl-sn-glycerol 3-phosphate => CDP-1,2-dihexadecanoylglycerol + Diphosphate | cytosol | 2.7.7.41 | WP_000922425.1 or QX48_RS20650 | -
CDP-Diacylglycerol pyrophostatase (n-C16:0) | CDP-1,2-dihexadecanoylglycerol + H2O => CMP + 2 H+ + 1,2-dihexadecanoyl-sn-glycerol 3-phosphate | cytosol | 3.6.1.26 | QX48_RS09925 | -
Phosphatidylglycerol synthase (n-C16:0) | CDP-1,2-dihexadecanoylglycerol + Glycerol 3-phosphate => CMP + H+ + Phosphatidylglycerophosphate (dihexadecanoyl, n-C16:0) | cytosol | 2.7.8.5 | WP_001160195.1 or QX48_RS02880 | -
phosphatidylglycerol phosphate phosphatase (n-C16:0) | H2O + Phosphatidylglycerophosphate (dihexadecanoyl, n-C16:0) => Phosphatidylglycerol (dihexadecanoyl, n-C16:0) + phosphate | cytosol | 3.1.3.27 | (WP_000154059.1 or QX48_RS08445) or (WP_000948651.1 or QX48_RS19860) | -
Phosphatidylserine syntase (n-C16:0) | CDP-1,2-dihexadecanoylglycerol + L-serine => CMP + H+ + phosphatidylserine (dihexadecanoyl, n-C16:0) | cytosol | 2.7.8.8 | QX48_RS04115 | -
Phosphatidylserine decarboxylase (n-C16:0) | H+ + phosphatidylserine (dihexadecanoyl, n-C16:0) => CO2 + phosphatidylethanolamine (dihexadecanoyl, n-C16:0) | cytosol | 4.1.1.65 | QX48_RS15905 | -
1-hexadecanoyl-sn-glycerol 3-phosphate O-acyltransferase (n-C16:0) | 1-hexadecanoyl-sn-glycerol 3-phosphate + Palmitoyl-ACP (n-C16:0ACP) => acyl carrier protein + 1,2-dihexadecanoyl-sn-glycerol 3-phosphate | cytosol | 2.3.1.51 | QX48_RS13370 | -
Lysophospholipase L1 (2-acylglycerophosphotidate, n-C16:0) | 1-hexadecanoyl-sn-glycerol 3-phosphate + H2O => Glycerol 3-phosphate + H+ + Hexadecanoate (n-C16:0) | cytosol | 3.1.1.5 | QX48_RS10530 or WP_000487685.1 | -
glycerol-3-phosphate acyltransferase (C16:1) | Glycerol 3-phosphate + cis-hexadec-9-enoyl-[acyl-carrier protein] (n-C16:1) => 1-hexadec-9-enoyl-sn-glycerol 3-phosphate + acyl carrier protein | cytosol | 2.3.1.15 | (WP_001272785.1 or QX48_RS15280) or (QX48_RS04160 and QX48_RS13540) | -
1-hexadec-7-enoyl-sn-glycerol 3-phosphate O-acyltransferase (n-C16:1) | 1-hexadec-9-enoyl-sn-glycerol 3-phosphate + cis-hexadec-9-enoyl-[acyl-carrier protein] (n-C16:1) => acyl carrier protein + 1,2-dihexadec-9-enoyl-sn-glycerol 3-phosphate | cytosol | 2.3.1.51 | QX48_RS13370 | -
CDP-diacylglycerol synthetase (n-C16:1) | CTP + H+ + 1,2-dihexadec-9-enoyl-sn-glycerol 3-phosphate => CDP-1,2-dihexadec-9-enoylglycerol + Diphosphate | cytosol | 2.7.7.41 | WP_000922425.1 or QX48_RS20650 | -
CDP-Diacylglycerol pyrophostatase (n-C16:1) | CDP-1,2-dihexadec-9-enoylglycerol + H2O => CMP + 2 H+ + 1,2-dihexadec-9-enoyl-sn-glycerol 3-phosphate | cytosol | 3.6.1.26 | QX48_RS09925 | -
Phosphatidylglycerol synthase (n-C16:1) | CDP-1,2-dihexadec-9-enoylglycerol + Glycerol 3-phosphate => CMP + H+ + Phosphatidylglycerophosphate (dihexadec-9-enoyl, n-C16:1) | cytosol | 2.7.8.5 | QX48_RS02880 or WP_001160195.1 | -
phosphatidylglycerol phosphate phosphatase (n-C16:1) | H2O + Phosphatidylglycerophosphate (dihexadec-9-enoyl, n-C16:1) => Phosphatidylglycerol (dihexadec-9-enoyl, n-C16:1) + phosphate | cytosol | 3.1.3.27 | (WP_000154059.1 or QX48_RS08445) or (QX48_RS19860 or WP_000948651.1) | -
Phosphatidylserine syntase (n-C16:1) | CDP-1,2-dihexadec-9-enoylglycerol + L-serine => CMP + H+ + phosphatidylserine (dihexadec-9-enoyl, n-C16:1) | cytosol | 2.7.8.8 | QX48_RS04115 | -
Phosphatidylserine decarboxylase (n-C16:1) | H+ + phosphatidylserine (dihexadec-9-enoyl, n-C16:1) => CO2 + phosphatidylethanolamine (dihexadec-9enoyl, n-C16:1) | cytosol | 4.1.1.65 | QX48_RS15905 | -
Lysophospholipase L1 (2-acylglycerophosphotidate, n-C16:1) | 1-hexadec-9-enoyl-sn-glycerol 3-phosphate + H2O => Glycerol 3-phosphate + H+ + Hexadecenoate (n-C16:1) | cytosol | 3.1.1.5 | QX48_RS10530 or WP_000487685.1 | -
glycerol-3-phosphate acyltransferase (C18:0) | Glycerol 3-phosphate + Octadecanoyl-ACP (n-C18:0ACP) => 1-octadecanoyl-sn-glycerol 3-phosphate + acyl carrier protein | cytosol | 2.3.1.15 | (QX48_RS15280 or WP_001272785.1) or (QX48_RS04160 and QX48_RS13540) | -
stearoyl-1-acylglycerol-3-phosphate O-acyltransferase | 1-octadecanoyl-sn-glycerol 3-phosphate + Stearoyl-CoA (n-C18:0CoA) => CoA + 1,2-dioctadecanoyl-sn-glycerol 3-phosphate | cytosol | 2.3.1.51 | QX48_RS13370 | -
CDP-diacylglycerol synthetase (n-C18:0) | CTP + H+ + 1,2-dioctadecanoyl-sn-glycerol 3-phosphate => CDP-1,2-dioctadecanoylglycerol + Diphosphate | cytosol | 2.7.7.41 | WP_000922425.1 or QX48_RS20650 | -
CDP-Diacylglycerol pyrophostatase (n-C18:0) | CDP-1,2-dioctadecanoylglycerol + H2O => CMP + 2 H+ + 1,2-dioctadecanoyl-sn-glycerol 3-phosphate | cytosol | 3.6.1.26 | QX48_RS09925 | -
Phosphatidylglycerol synthase (n-C18:0) | CDP-1,2-dioctadecanoylglycerol + Glycerol 3-phosphate => CMP + H+ + Phosphatidylglycerophosphate (dioctadecanoyl, n-C18:0) | cytosol | 2.7.8.5 | WP_001160195.1 or QX48_RS02880 | -
phosphatidylglycerol phosphate phosphatase (n-C18:0) | H2O + Phosphatidylglycerophosphate (dioctadecanoyl, n-C18:0) => Phosphatidylglycerol (dioctadecanoyl, n-C18:0) + phosphate | cytosol | 3.1.3.27 | (QX48_RS08445 or WP_000154059.1) or (WP_000948651.1 or QX48_RS19860) | -
Phosphatidylserine syntase (n-C18:0) | CDP-1,2-dioctadecanoylglycerol + L-serine => CMP + H+ + phosphatidylserine (dioctadecanoyl, n-C18:0) | cytosol | 2.7.8.8 | QX48_RS04115 | -
Phosphatidylserine decarboxylase (n-C18:0) | H+ + phosphatidylserine (dioctadecanoyl, n-C18:0) => CO2 + phosphatidylethanolamine (dioctadecanoyl, n-C18:0) | cytosol | 4.1.1.65 | QX48_RS15905 | -
1-octadecanoyl-sn-glycerol 3-phosphate O-acyltransferase (n-C18:0) | 1-octadecanoyl-sn-glycerol 3-phosphate + Octadecanoyl-ACP (n-C18:0ACP) => acyl carrier protein + 1,2-dioctadecanoyl-sn-glycerol 3-phosphate | cytosol | 2.3.1.51 | QX48_RS13370 | -
Lysophospholipase L1 (2-acylglycerophosphotidate, n-C18:0) | 1-octadecanoyl-sn-glycerol 3-phosphate + H2O => Glycerol 3-phosphate + H+ + octadecanoate (n-C18:0) | cytosol | 3.1.1.5 | QX48_RS10530 or WP_000487685.1 | -
glycerol-3-phosphate acyltransferase (C18:1) | Glycerol 3-phosphate + cis-octadec-11-enoyl-[acyl-carrier protein] (n-C18:1) => 1-octadec-11-enoyl-sn-glycerol 3-phosphate + acyl carrier protein | cytosol | 2.3.1.15 | (WP_001272785.1 or QX48_RS15280) or (QX48_RS04160 and QX48_RS13540) | -
1-octadec-7-enoyl-sn-glycerol 3-phosphate O-acyltransferase (n-C18:1) | 1-octadec-11-enoyl-sn-glycerol 3-phosphate + cis-octadec-11-enoyl-[acyl-carrier protein] (n-C18:1) => acyl carrier protein + 1,2-dioctadec-11-enoyl-sn-glycerol 3-phosphate | cytosol | 2.3.1.51 | QX48_RS13370 | -
CDP-diacylglycerol synthetase (n-C18:1) | CTP + H+ + 1,2-dioctadec-11-enoyl-sn-glycerol 3-phosphate => CDP-1,2-dioctadec-11-enoylglycerol + Diphosphate | cytosol | 2.7.7.41 | QX48_RS20650 or WP_000922425.1 | -
CDP-Diacylglycerol pyrophostatase (n-C18:1) | CDP-1,2-dioctadec-11-enoylglycerol + H2O => CMP + 2 H+ + 1,2-dioctadec-11-enoyl-sn-glycerol 3-phosphate | cytosol | 3.6.1.26 | QX48_RS09925 | -
Phosphatidylglycerol synthase (n-C18:1) | CDP-1,2-dioctadec-11-enoylglycerol + Glycerol 3-phosphate => CMP + H+ + Phosphatidylglycerophosphate (dioctadec-11-enoyl, n-C18:1) | cytosol | 2.7.8.5 | WP_001160195.1 or QX48_RS02880 | -
phosphatidylglycerol phosphate phosphatase (n-C18:1) | H2O + Phosphatidylglycerophosphate (dioctadec-11-enoyl, n-C18:1) => Phosphatidylglycerol (dioctadec-11-enoyl, n-C18:1) + phosphate | cytosol | 3.1.3.27 | (QX48_RS08445 or WP_000154059.1) or (QX48_RS19860 or WP_000948651.1) | -
Phosphatidylserine syntase (n-C18:1) | CDP-1,2-dioctadec-11-enoylglycerol + L-serine => CMP + H+ + phosphatidylserine (dioctadec-11-enoyl, n-C18:1) | cytosol | 2.7.8.8 | QX48_RS04115 | -
Phosphatidylserine decarboxylase (n-C18:1) | H+ + phosphatidylserine (dioctadec-11-enoyl, n-C18:1) => CO2 + phosphatidylethanolamine (dioctadec-11-enoyl, n-C18:1) | cytosol | 4.1.1.65 | QX48_RS15905 | -
Lysophospholipase L1 (2-acylglycerophosphotidate, n-C18:1) | 1-octadec-11-enoyl-sn-glycerol 3-phosphate + H2O => Glycerol 3-phosphate + H+ + octadecenoate (n-C18:1) | cytosol | 3.1.1.5 | QX48_RS10530 or WP_000487685.1 | -
anteisopentadecanoyl-glycerol-3-phosphate O-acyltransferase | fa4coa,Anteiso-C15:0 CoA Anteisopentadecanoyl-CoA + Glycerol 3-phosphate + H+ => 1-anteisopentadecanoyl-sn-glycerol 3-phosphate (12-methyl-tetradecanoyl, anteiso-C15) + CoA | cytosol | 2.3.1.15 | (WP_001272785.1 or QX48_RS15280) or (QX48_RS04160 and QX48_RS13540) | -
anteisopentadecanoyl-1-acylglycerol-3-phosphate O-acyltransferase | 1-anteisopentadecanoyl-sn-glycerol 3-phosphate (12-methyl-tetradecanoyl, anteiso-C15) + fa4coa,Anteiso-C15:0 CoA Anteisopentadecanoyl-CoA => CoA + H+ + 1,2-dianteisopentadecanoyl-sn-glycerol 3-phosphate (12-methyl-tetradecanoyl, anteiso-C15) | cytosol | 2.3.1.51 | QX48_RS13370 | -
anteisopentadecanoyl-phosphatidate cytidylyltransferase | CTP + H+ + 1,2-dianteisopentadecanoyl-sn-glycerol 3-phosphate (12-methyl-tetradecanoyl, anteiso-C15) => CDP-1,2-dianteisopentadecanoylglycerol (12-methyl-tetradecanoyl, anteiso-C15) + Diphosphate | cytosol | 2.7.7.41 | QX48_RS20650 or WP_000922425.1 | -
anteisopentadecanoyl-CDPdiacylglycerolsn-glycerol-3-phosphate 3-phosphatidyltransferase | CDP-1,2-dianteisopentadecanoylglycerol (12-methyl-tetradecanoyl, anteiso-C15) + Glycerol 3-phosphate => CMP + H+ + Phosphatidylglycerophosphate (12-methyl-tetradecanoyl, anteiso-C15) | cytosol | 2.7.8.5 | WP_001160195.1 or QX48_RS02880 | -
anteisopentadecanoyl-Phosphatidylglycerophosphate phosphohydrolase | H2O + Phosphatidylglycerophosphate (12-methyl-tetradecanoyl, anteiso-C15) => Phosphatidylglycerol (12-methyl-tetradecanoyl, anteiso-C15) + phosphate | cytosol | 3.1.3.27 | (WP_000154059.1 or QX48_RS08445) or (WP_000948651.1 or QX48_RS19860) | -
anteisopentadecanoyl-CDPdiacylglycerol-serine O-phosphatidyltransferase | CDP-1,2-dianteisopentadecanoylglycerol (12-methyl-tetradecanoyl, anteiso-C15) + L-serine => CMP + H+ + Phosphatidylserine (12-methyl-tetradecanoyl, anteiso-C15) | cytosol | 2.7.8.8 | QX48_RS04115 | -
anteisopentadecanoyl-phosphatidylserine decarboxylase | H+ + Phosphatidylserine (12-methyl-tetradecanoyl, anteiso-C15) => CO2 + Phosphatidylethanolamine (12-methyl-tetradecanoyl, anteiso-C15) | cytosol | 4.1.1.65 | QX48_RS15905 | -
anteisoheptadecanoyl-glycerol-3-phosphate O-acyltransferase | fa12coa,Anteiso-C17:0 CoA Anteisoheptadecanoyl-CoA + Glycerol 3-phosphate => 1-anteisoheptadecanoyl-sn-glycerol 3-phosphate (14-methyl-hexadecanoyl, anteiso-C17) + CoA | cytosol | 2.3.1.15 | (WP_001272785.1 or QX48_RS15280) or (QX48_RS04160 and QX48_RS13540) | -
anteisoheptadecanoyl-1-acylglycerol-3-phosphate O-acyltransferase | 1-anteisoheptadecanoyl-sn-glycerol 3-phosphate (14-methyl-hexadecanoyl, anteiso-C17) + fa12coa,Anteiso-C17:0 CoA Anteisoheptadecanoyl-CoA => CoA + 1,2-dianteisoheptadecanoyl-sn-glycerol 3-phosphate (14-methyl-hexadecanoyl, anteiso-C17) | cytosol | 2.3.1.51 | QX48_RS13370 | -
anteisoheptadecanoyl-phosphatidate cytidylyltransferase | CTP + H+ + 1,2-dianteisoheptadecanoyl-sn-glycerol 3-phosphate (14-methyl-hexadecanoyl, anteiso-C17) => CDP-1,2-dianteisoheptadecanoylglycerol (14-methyl-hexadecanoyl, anteiso-C17) + Diphosphate | cytosol | 2.7.7.41 | QX48_RS20650 or WP_000922425.1 | -
anteisoheptadecanoyl-CDPdiacylglycerolsn-glycerol-3-phosphate 3-phosphatidyltransferase | CDP-1,2-dianteisoheptadecanoylglycerol (14-methyl-hexadecanoyl, anteiso-C17) + Glycerol 3-phosphate => CMP + H+ + Phosphatidylglycerophosphate (14-methyl-hexadecanoyl, anteiso-C17) | cytosol | 2.7.8.5 | WP_001160195.1 or QX48_RS02880 | -
anteisoheptadecanoyl-Phosphatidylglycerophosphate phosphohydrolase | H2O + Phosphatidylglycerophosphate (14-methyl-hexadecanoyl, anteiso-C17) => Phosphatidylglycerol (14-methyl-hexadecanoyl, anteiso-C17) + phosphate | cytosol | 3.1.3.27 | (QX48_RS08445 or WP_000154059.1) or (QX48_RS19860 or WP_000948651.1) | -
anteisoheptadecanoyl-CDPdiacylglycerol-serine O-phosphatidyltransferase | CDP-1,2-dianteisoheptadecanoylglycerol (14-methyl-hexadecanoyl, anteiso-C17) + L-serine => CMP + H+ + Phosphatidylserine (14-methyl-hexadecanoyl, anteiso-C17) | cytosol | 2.7.8.8 | QX48_RS04115 | -
anteisoheptadecanoyl-phosphatidylserine decarboxylase | H+ + Phosphatidylserine (14-methyl-hexadecanoyl, anteiso-C17) => CO2 + Phosphatidylethanolamine (14-methyl-hexadecanoyl, anteiso-C17) | cytosol | 4.1.1.65 | QX48_RS15905 | -

Subsystem: Glycerophospholipid metabolism